One subsystem of EMBL GEMs Allisonella histaminiformans DSM 15230, a genome-scale metabolic model of Allisonella histaminiformans DSM 15230: 24 reactions and 10 genes.
The model file names no subsystems; reactions are grouped by the subsystem or pathway that their identifiers have in BiGG, VMH, KEGG or MetaCyc, so a group may be only a fragment of its pathway.

reaction | equation | compartment | EC | gene rule | PMID
Calcium / sodium antiporter (1:1) | Calcium [cytosol] + Sodium [periplasm] <=> Sodium [cytosol] + Calcium [periplasm] | several | - | WP_091365417.1 | -
Chloride transport out via proton antiport (2:1) (periplasm) | H+ [cytosol] + 2 Chloride [periplasm] => 2 Chloride [cytosol] + H+ [periplasm] | several | - | WP_091365354.1 | -
Copper transport in via permease (no H+) | Cu2+ [periplasm] => Cu2+ [cytosol] | several | - | WP_091363752.1 | -
FMNH2-dependent monooxygenase (methanesulfonate) | Reduced FMN + Methanesulfonate + O2 => Formaldehyde + FMN + H+ + H2O + Sulfite | cytosol | 1.14.14.5 | - | -
Fe-enterobactin transport via ABC system (periplasm) | ATP [cytosol] + H2O [cytosol] + Fe-enterobactin [periplasm] => ADP [cytosol] + Fe-enterobactin [cytosol] + H+ [cytosol] + Phosphate [cytosol] | several | 3.6.3.34 | - | -
Fe-enterobactin reduction (Fe(III)-unloading) | FADH2 + 2 Fe-enterobactin => 2 Enterochelin + FAD + 2 Fe2+ + 2 H+ | cytosol | - | - | -
Iron (Fe+2) transport out via proton antiport (periplasm) | Fe2+ [cytosol] + H+ [periplasm] => H+ [cytosol] + Fe2+ [periplasm] | several | - | WP_091365564.1 | -
Iron (II) transport via ABC system (periplasm) | ATP [cytosol] + H2O [cytosol] + Fe2+ [periplasm] => ADP [cytosol] + Fe2+ [cytosol] + H+ [cytosol] + Phosphate [cytosol] | several | - | WP_091363372.1 or WP_091364192.1 | -
Iron (+2) transport in via permease (no H+) | Fe2+ [periplasm] => Fe2+ [cytosol] | several | - | WP_091363752.1 | -
Enterochelin transport (secretion periplasm) | Enterochelin [periplasm] + H+ [periplasm] => H+ [cytosol] + Enterochelin [extracellular space] | several | - | WP_091364748.1 | -
Magnesium (Mg+2) ABC transporter (ubtake, periplasm) | ATP [cytosol] + H2O [cytosol] + Magnesium [periplasm] => ADP [cytosol] + H+ [cytosol] + Magnesium [cytosol] + Phosphate [cytosol] | several | 3.6.3.2 | WP_091363545.1 | -
Ammonia reversible transport (periplasm) | Ammonium [periplasm] <=> Ammonium [cytosol] | several | - | none (spontaneous) | -
Phosphate reversible transport via symport (periplasm) | H+ [periplasm] + Phosphate [periplasm] <=> H+ [cytosol] + Phosphate [cytosol] | several | - | WP_091364707.1 | -
Cadmium (Cd+2) transport out via proton antiport (periplasm) | Cadmium [cytosol] + H+ [periplasm] => H+ [cytosol] + Cadmium [periplasm] | several | - | WP_091365564.1 | -
Cadmium (+2) transport in via permease (no H+) | Cadmium [periplasm] => Cadmium [cytosol] | several | - | WP_091363752.1 | -
Cobalt (Co+2) transport out via proton antiport (periplasm) | Co2+ [cytosol] + H+ [periplasm] => H+ [cytosol] + Co2+ [periplasm] | several | - | WP_091365564.1 | -
Cobalt transport in via permease (no H+) | Co2+ [periplasm] => Co2+ [cytosol] | several | - | WP_091363752.1 | -
Manganese (Mn+2) transport out via proton antiport (periplasm) | Mn2+ [cytosol] + H+ [periplasm] => H+ [cytosol] + Mn2+ [periplasm] | several | - | WP_091365564.1 | -
Manganese transport in via permease (no H+) | Mn2+ [periplasm] => Mn2+ [cytosol] | several | - | WP_091363752.1 | -
Nickle (Ni+2) transport out via proton antiport (periplasm) | Nickel [cytosol] + H+ [periplasm] => H+ [cytosol] + Nickel [periplasm] | several | - | WP_091365564.1 | -
Nickel (+2) transport in via permease (no H+) | Nickel [periplasm] => Nickel [cytosol] | several | - | - | -
Zinc (Zn+2) ABC transporter, efflux (periplasm) | ATP [cytosol] + H2O [cytosol] + Zinc [cytosol] => ADP [cytosol] + H+ [cytosol] + Phosphate [cytosol] + Zinc [periplasm] | several | 3.6.3.5 | WP_091364862.1 | -
Zinc transport in via permease (no H+) | Zinc [periplasm] => Zinc [cytosol] | several | - | WP_091363752.1 | -
Zinc (Zn+2) transport out via proton antiport (periplasm) | Zinc [cytosol] + H+ [periplasm] => H+ [cytosol] + Zinc [periplasm] | several | - | WP_091365564.1 | -

Subsystem: Inorganic Ion Transport and Metabolism